One subsystem of AGORA 1.03 Streptococcus equinus ATCC 9812, a genome-scale metabolic model of Streptococcus equinus ATCC 9812: 11 reactions and 9 genes.

reaction | equation | compartment | EC | gene rule | PMID
3,4-Dihydroxy-2-butanone-4-phosphate synthase | D-ribulose 5-phosphate(2-) -> 3,4-dihydroxy-2-butanone 4-phosphate + Formate + H+ | cytosol | 4.1.99.12 | 525379.3.peg.1092 | -
riboflavin synthase | 4-(1-D-Ribitylamino)-5-aminouracil + 3,4-dihydroxy-2-butanone 4-phosphate -> 6,7-Dimethyl-8-(1-D-ribityl)lumazine + 2 H2O + phosphate | cytosol | 2.5.1.78, 2.5.1.9 | 525379.3.peg.1093 | -
riboflavin synthase | 2 6,7-Dimethyl-8-(1-D-ribityl)lumazine -> 4-(1-D-Ribitylamino)-5-aminouracil + Riboflavin | cytosol | 2.5.1.9 | 525379.3.peg.1091 | -
Riboflavin Kinase | ATP + Riboflavin -> ADP + FMN + H+ | cytosol | 2.7.1.26 | 525379.3.peg.145 | -
FMN Adenylyltransferase | ATP + FMN + H+ -> FAD + Diphosphate | cytosol | 2.7.7.2 | 525379.3.peg.145 | -
Ferroxidase | 4 Fe2+ + 4 H+ + O2 -> 4 Fe3+ + 2 H2O | cytosol | 1.16.3.1 | 525379.3.peg.254 | -
GTP cyclohydrolase II | GTP + 3 H2O -> 2,5-Diamino-6-hydroxy-4-(5-phosphoribosylamino)-pyrimidine + Formate + 2 H+ + Diphosphate | cytosol | - | 525379.3.peg.1092 | -
diaminohydroxyphosphoribosylaminopyrimidine deaminase | 2,5-Diamino-6-hydroxy-4-(5-phosphoribosylamino)-pyrimidine + H2O + H+ -> 5-Amino-6-(5-phosphoribosylamino)uracil + Ammonium | cytosol | - | 525379.3.peg.1090 | -
5-amino-6-(5-phosphoribosylamino)uracil reductase | 5-Amino-6-(5-phosphoribosylamino)uracil + H+ + NADPH -> 5-Amino-6-(5-phosphoribitylamino)uracil + NADP+ | cytosol | 1.1.1.193 | 525379.3.peg.1090 | -
pyrimidine phosphatase | 5-Amino-6-(5-phosphoribitylamino)uracil + H2O -> 4-(1-D-Ribitylamino)-5-aminouracil + phosphate | cytosol | 3.1.3.-, 3.1.3.104 | - | -
GTP diphosphokinase | ATP + GTP -> AMP + Guanosine 3-diphosphate 5-triphosphate + H+ | cytosol | 2.7.6.5 | 525379.3.peg.1325 or 525379.3.peg.1611 or 525379.3.peg.242 | -

Genes: 525379.3.peg.1090, 525379.3.peg.1092, 525379.3.peg.254, 525379.3.peg.145, 525379.3.peg.1325, 525379.3.peg.1611, 525379.3.peg.242, 525379.3.peg.1093, 525379.3.peg.1091

Subsystem: Vitamin B2 metabolism